Glycine, serine and threonine metabolism - Mycobacterium intracellulare subsp. chimaera
KEGG pathway mchi00260
Organism: Mycobacterium intracellulare subsp. chimaera (Prokaryotes > Bacteria > Actinomycetota > Mycobacterium)
Genes are placed on KEGG's reference pathway by orthology. The organism may not use every step.
Class: Metabolism > Amino acid metabolism

## Threonine biosynthesis, aspartate => homoserine => threonine (module M00018, complete in this genome)
Step 1: L-Aspartate => 4-Phospho-L-aspartate. ATP + L-Aspartate <=> ADP + 4-Phospho-L-aspartate (R00480, EC 2.7.2.4). Catalysed by aspartate kinase: AN480_01765.
Step 2: 4-Phospho-L-aspartate => L-Aspartate 4-semialdehyde. L-Aspartate 4-semialdehyde + Orthophosphate + NADP+ <=> 4-Phospho-L-aspartate + NADPH + H+ (R02291, EC 1.2.1.11). Catalysed by aspartate-semialdehyde dehydrogenase: AN480_01770.
Step 3: L-Aspartate 4-semialdehyde <=> L-Homoserine. L-Homoserine + NAD+ <=> L-Aspartate 4-semialdehyde + NADH + H+ (R01773, EC 1.1.1.3). Catalysed by homoserine dehydrogenase: AN480_07750. Alternatively: L-Homoserine + NADP+ <=> L-Aspartate 4-semialdehyde + NADPH + H+ (R01775, EC 1.1.1.3). Catalysed by homoserine dehydrogenase: AN480_07750.
Step 4: L-Homoserine => O-Phospho-L-homoserine. ATP + L-Homoserine <=> ADP + O-Phospho-L-homoserine (R01771, EC 2.7.1.39). Catalysed by homoserine kinase: AN480_07760.
Step 5: O-Phospho-L-homoserine => L-Threonine. O-Phospho-L-homoserine + H2O <=> L-Threonine + Orthophosphate (R01466, EC 4.2.3.1). Catalysed by threonine synthase: AN480_09460, AN480_12870, AN480_07755.

## Serine biosynthesis, glycerate-3P => serine (module M00020, complete in this genome)
Step 1: 3-Phospho-D-glycerate <=> 3-Phosphonooxypyruvate. 3-Phospho-D-glycerate + NAD+ <=> 3-Phosphonooxypyruvate + NADH + H+ (R01513, EC 1.1.1.95). Catalysed by D-3-phosphoglycerate dehydrogenase / 2-oxoglutarate reductase: AN480_09940, AN480_19375, AN480_22570.
Step 2: 3-Phosphonooxypyruvate <=> O-Phospho-L-serine. O-Phospho-L-serine + 2-Oxoglutarate <=> 3-Phosphonooxypyruvate + L-Glutamate (R04173, EC 2.6.1.52). Catalysed by phosphoserine aminotransferase: AN480_05585.
Step 3: O-Phospho-L-serine => L-Serine. O-Phospho-L-serine + H2O <=> L-Serine + Orthophosphate (R00582, EC 3.1.3.3). Catalysed by phosphoserine phosphatase: AN480_19725.

## Glycine cleavage system (module M00621, complete in this genome)
Step 1: Glycine + Lipoylprotein <=> [Protein]-S8-aminomethyldihydrolipoyllysine + CO2 (R03425, EC 1.4.4.2). Catalysed by glycine cleavage system P protein (glycine dehydrogenase): AN480_14265.
Step 2: [Protein]-S8-aminomethyldihydrolipoyllysine + Tetrahydrofolate <=> Dihydrolipoylprotein + 5,10-Methylenetetrahydrofolate + Ammonia (R04125, EC 2.1.2.10). Catalysed by glycine cleavage system T protein (aminomethyltransferase): AN480_11525.
Step 3: Dihydrolipoylprotein => Lipoylprotein. Dihydrolipoylprotein + NAD+ <=> Lipoylprotein + NADH + H+ (R03815, EC 1.8.1.4). Catalysed by dihydrolipoyl dehydrogenase: AN480_23895.
Step 4: From the substrate of step 2: Glycine + Tetrahydrofolate => Ammonia + 5,10-Methylenetetrahydrofolate. Glycine + Tetrahydrofolate + NAD+ <=> 5,10-Methylenetetrahydrofolate + Ammonia + CO2 + NADH + H+ (R01221, EC 1.4.1.27). Catalysed by glycine cleavage system P protein (glycine dehydrogenase): AN480_14265; dihydrolipoyl dehydrogenase: AN480_23895; glycine cleavage system T protein (aminomethyltransferase): AN480_11525; glycine cleavage system H protein: AN480_14290.

## Cysteine biosynthesis, homocysteine + serine => cysteine (module M00338, complete in this genome)
Step 1: L-Serine + L-Homocysteine => L-Cystathionine. L-Serine + L-Homocysteine <=> L-Cystathionine + H2O (R01290, EC 4.2.1.22). Catalysed by cystathionine beta-synthase: AN480_06620.
Step 2: L-Cystathionine <=> L-Cysteine. L-Cystathionine + H2O <=> L-Cysteine + Ammonia + 2-Oxobutanoate (R01001, EC 4.4.1.1). Catalysed by cystathionine gamma-lyase: AN480_19485.

## Further reactions
- Glycine <=> L-Serine. 5,10-Methylenetetrahydrofolate + Glycine + H2O <=> Tetrahydrofolate + L-Serine (R00945, EC 2.1.2.1). Catalysed by glycine hydroxymethyltransferase: AN480_06685.
- L-Serine => Pyruvate. L-Serine <=> Pyruvate + Ammonia (R00220, EC 4.3.1.19). Catalysed by threonine dehydratase: AN480_15930.
- Glycine => Glyoxylate. Glycine + H2O + Oxygen <=> Glyoxylate + Ammonia + Hydrogen peroxide (R00366, EC 1.4.3.3). Catalysed by D-amino-acid oxidase: AN480_13840.
- Aminoacetone => Methylglyoxal. Aminoacetone + H2O + Oxygen <=> Methylglyoxal + Ammonia + Hydrogen peroxide (R02529, EC 1.4.3.4). Catalysed by monoamine oxidase: AN480_06895, AN480_20545.
- L-Threonine => 2-Oxobutanoate. L-Threonine <=> 2-Oxobutanoate + Ammonia (R00996, EC 4.3.1.19). Catalysed by threonine dehydratase: AN480_15930.
- L-Serine => L-Cysteine. L-Serine + Hydrogen sulfide <=> L-Cysteine + H2O (R00891, EC 4.2.1.22). Catalysed by cystathionine beta-synthase: AN480_06620.
- L-Serine => Phosphatidylserine. CDP-diacylglycerol + L-Serine <=> CMP + Phosphatidylserine (R01800, EC 2.7.8.8). Catalysed by CDP-diacylglycerol---serine O-phosphatidyltransferase: AN480_24055.
- L-Serine => L-Tryptophan. L-Serine + Indoleglycerol phosphate <=> L-Tryptophan + D-Glyceraldehyde 3-phosphate + H2O (R02722, EC 4.2.1.20). Catalysed by tryptophan synthase alpha chain: AN480_15705; tryptophan synthase beta chain: AN480_15710.
- D-Glycerate => 2-Phospho-D-glycerate. D-Glycerate + ATP <=> 2-Phospho-D-glycerate + ADP (R08572, EC 2.7.1.165). Catalysed by glycerate 2-kinase: AN480_11555.
- 2-Phospho-D-glycerate <=> 3-Phospho-D-glycerate (R01518, EC 5.4.2.11). Catalysed by 2,3-bisphosphoglycerate-dependent phosphoglycerate mutase: AN480_23770.

## Modules complete in this genome
- Serine biosynthesis, glycerate-3P => serine (M00020)
- Cysteine biosynthesis, homocysteine + serine => cysteine (M00338)
- Threonine biosynthesis, aspartate => homoserine => threonine (M00018)
- Glycine cleavage system (M00621)
